One subsystem of EMBL GEMs Shuttleworthia satelles DSM 14600, a genome-scale metabolic model of Shuttleworthia satelles DSM 14600: 30 reactions and 10 genes.
The model file names no subsystems; reactions are grouped by the subsystem or pathway that their identifiers have in BiGG, VMH, KEGG or MetaCyc, so a group may be only a fragment of its pathway.

1. Fe-enterobactin transport via ABC system (periplasm), EC 3.6.3.34
   ATP [cytosol] + H2O [cytosol] + Fe-enterobactin [periplasm] => ADP [cytosol] + Fe-enterobactin [cytosol] + H+ [cytosol] + Phosphate [cytosol]

2. Fe-enterobactin reduction (Fe(III)-unloading)
   Flavin adenine dinucleotide reduced + 2 Fe-enterobactin => 2 Enterochelin + Flavin adenine dinucleotide oxidized + 2 Fe2+ + 2 H+  (cytosol)

3. Iron (Fe+2) transport out via proton antiport (periplasm)
   Fe2+ [cytosol] + H+ [periplasm] => H+ [cytosol] + Fe2+ [periplasm]
   Genes: WP_006905707.1

4. Iron (II) transport via ABC system (periplasm)
   ATP [cytosol] + H2O [cytosol] + Fe2+ [periplasm] => ADP [cytosol] + Fe2+ [cytosol] + H+ [cytosol] + Phosphate [cytosol]
   Genes: WP_045000158.1

5. Iron (+2) transport in via permease (no H+)
   Fe2+ [periplasm] => Fe2+ [cytosol]
   Genes: WP_006907029.1

6. Ferroxidase, EC 1.16.3.1
   4 Fe2+ + 4 H+ + O2 => 4 Fe3+ + 2 H2O  (periplasm)

7. Enterochelin transport (secretion periplasm)
   Enterochelin [periplasm] + H+ [periplasm] => H+ [cytosol] + Enterochelin [extracellular space]

8. Potassium transport in via proton symport (periplasm)
   H+ [periplasm] + Potassium [periplasm] => H+ [cytosol] + Potassium [cytosol]
   Genes: WP_006905334.1

9. Magnesium (Mg+2) ABC transporter (ubtake, periplasm), EC 3.6.3.2
   ATP [cytosol] + H2O [cytosol] + Magnesium [periplasm] => ADP [cytosol] + H+ [cytosol] + Magnesium [cytosol] + Phosphate [cytosol]
   Genes: WP_006907132.1 or WP_045000024.1

10. Ammonia reversible transport (periplasm)
   Ammonium [periplasm] <=> Ammonium [cytosol]
   Genes: none (spontaneous)

11. Nitrite transport in via proton symport, reversible (periplasm)
   H+ [periplasm] + Nitrite [periplasm] <=> H+ [cytosol] + Nitrite [cytosol]
   Genes: WP_006906577.1

12. O2 transport via diffusion (periplasm)
   O2 [periplasm] <=> O2 [cytosol]
   Genes: none (spontaneous)

13. Phosphate reversible transport via symport (periplasm)
   H+ [periplasm] + Phosphate [periplasm] <=> H+ [cytosol] + Phosphate [cytosol]

14. Salmochelin S4 Fe III transport via ABC system periplasm
   ATP [cytosol] + H2O [cytosol] + Salmochelin-S4-Fe-III [periplasm] => ADP [cytosol] + H+ [cytosol] + Phosphate [cytosol] + Salmochelin-S4-Fe-III [cytosol]

15. Salmochelin S4 Fe III reduction Fe III unloading
   Flavin adenine dinucleotide reduced + 2 Salmochelin-S4-Fe-III => Flavin adenine dinucleotide oxidized + 2 Fe2+ + 2 H+ + 2 Salmochelin-S4  (cytosol)

16. Salmochelin S4 transport secretion periplasm
   H+ [periplasm] + Salmochelin-S4 [periplasm] => H+ [cytosol] + Salmochelin-S4 [extracellular space]

17. Cadmium (Cd+2) transport out via proton antiport (periplasm)
   Cadmium [cytosol] + H+ [periplasm] => H+ [cytosol] + Cadmium [periplasm]
   Genes: WP_006905707.1

18. Cadmium (+2) transport in via permease (no H+)
   Cadmium [periplasm] => Cadmium [cytosol]
   Genes: WP_006907029.1

19. Cobalt (Co+2) ABC transporter (periplasm)
   ATP [cytosol] + Co2+ [cytosol] + H2O [cytosol] => ADP [cytosol] + H+ [cytosol] + Phosphate [cytosol] + Co2+ [periplasm]
   Genes: WP_006905619.1

20. Cobalt transport in via permease (no H+)
   Co2+ [periplasm] => Co2+ [cytosol]
   Genes: WP_006907029.1

21. Cobalt (Co+2) transport out via proton antiport (periplasm)
   Co2+ [cytosol] + H+ [periplasm] => H+ [cytosol] + Co2+ [periplasm]
   Genes: WP_006905707.1

22. Copper (Cu+2) ABC transporter (periplasm), EC 3.6.3.4
   ATP [cytosol] + Cu2+ [cytosol] + H2O [cytosol] => ADP [cytosol] + H+ [cytosol] + Phosphate [cytosol] + Cu2+ [periplasm]
   Genes: WP_006905642.1

23. Copper transport in via permease (no H+)
   Cu2+ [periplasm] => Cu2+ [cytosol]
   Genes: WP_006907029.1

24. Manganese (Mn+2) transport out via proton antiport (periplasm)
   Mn2+ [cytosol] + H+ [periplasm] => H+ [cytosol] + Mn2+ [periplasm]
   Genes: WP_006905707.1

25. Manganese transport in via permease (no H+)
   Mn2+ [periplasm] => Mn2+ [cytosol]
   Genes: WP_006907029.1

26. Nickle (Ni+2) transport out via proton antiport (periplasm)
   Nickel [cytosol] + H+ [periplasm] => H+ [cytosol] + Nickel [periplasm]
   Genes: WP_006905707.1

27. Nickel (+2) transport in via permease (no H+)
   Nickel [periplasm] => Nickel [cytosol]

28. Zinc (Zn+2) ABC transporter, efflux (periplasm), EC 3.6.3.5
   ATP [cytosol] + H2O [cytosol] + Zinc [cytosol] => ADP [cytosol] + H+ [cytosol] + Phosphate [cytosol] + Zinc [periplasm]
   Genes: WP_006906018.1

29. Zinc transport in via permease (no H+)
   Zinc [periplasm] => Zinc [cytosol]
   Genes: WP_006907029.1

30. Zinc (Zn+2) transport out via proton antiport (periplasm)
   Zinc [cytosol] + H+ [periplasm] => H+ [cytosol] + Zinc [periplasm]
   Genes: WP_006905707.1

Subsystem: Inorganic Ion Transport and Metabolism